One subsystem of AGORA2 Escherichia coli MP021561 3, a genome-scale metabolic model of Escherichia coli MP021561 3, version 2.01: 15 reactions and 19 genes.

1. Erythrose 4-phosphate dehydrogenase, EC 1.2.1.72
   D-Erythrose 4-phosphate + H2O + NAD+ ⇌ 4-Phospho-D-erythronate + 2 H+ + NADH  (cytosol)
   Genes: 1116137.3.2129.peg

2. Erythronate 4-phosphate (4per) dehydrogenase, EC 1.1.1.290
   4-Phospho-D-erythronate + NAD+ ⇌ H+ + NADH + 2-Oxo-3-hydroxy-4-phosphobutanoate  (cytosol)
   Genes: 1116137.3.1655_4.peg or 1116137.3.2976_3.peg

3. O-Phospho-4-hydroxy-L-threonine:2-oxoglutarate aminotransferase, EC 2.6.1.52
   L-glutamate + 2-Oxo-3-hydroxy-4-phosphobutanoate ⇌ 2-Oxoglutarate + O-Phospho-4-hydroxy-L-threonine  (cytosol)
   Genes: 1116137.3.1519.peg

4. 4-Hydroxy-L-threonine synthase, EC 4.2.3.1
   H2O + O-Phospho-4-hydroxy-L-threonine → 4-Hydroxy-L-threonine + phosphate  (cytosol)
   Genes: ECMP0215613_RS27300 or WP_000781067.1

5. NAD-dependent threonine 4-phosphate dehydrogenase, EC 1.1.1.262
   NAD+ + O-Phospho-4-hydroxy-L-threonine ⇌ 2-Amino-3-oxo-4-phosphonooxybutyrate + H+ + NADH  (cytosol)
   Genes: 1116137.3.635_6.peg

6. 4-hydroxythreonine-4-phosphate dehydrogenase, EC 1.1.1.262
   2-Amino-3-oxo-4-phosphonooxybutyrate + H+ → 3-Amino-2-oxopropyl phosphate + CO2  (cytosol)
   Genes: ECMP0215613_RS03280

7. pyridoxine 5-phosphate synthase, EC 2.6.99.2
   3-Amino-2-oxopropyl phosphate + 1-deoxy-D-xylulose 5-phosphate → 2 H2O + H+ + Pyridoxine 5-phosphate + phosphate  (cytosol)
   Genes: 1116137.3.3209.peg

8. Pyridoxine 5-Phosphate Oxidase, EC 1.4.3.5
   O2 + Pyridoxine 5-phosphate → Hydrogen peroxide + Pyridoxal 5-phosphate  (cytosol)
   Genes: 1116137.3.2368.peg

9. Pyridoxal 5-Phosphate Phosphatase, EC 3.1.3.74
   H2O + Pyridoxal 5-phosphate → phosphate + Pyridoxal  (cytosol)
   Genes: 1116137.3.1351_16.peg

10. Pyridoxal Kinase, EC 2.7.1.35
   ATP + Pyridoxal → ADP + H+ + Pyridoxal 5-phosphate  (cytosol)
   Genes: 1116137.3.2366_11.peg or 1116137.3.3058_11.peg

11. pyridoxine 5-phosphate oxidase (anaerboic, EC 1.4.3.5
   NAD+ + Pyridoxine 5-phosphate → H+ + NADH + Pyridoxal 5-phosphate  (cytosol)

12. 4-(phosphonooxy)threonine:NAD oxidoreductase
   NAD+ + O-Phospho-4-hydroxy-L-threonine ⇌ 3-Amino-2-oxopropyl phosphate + CO2 + NADH  (cytosol)
   Genes: ECMP0215613_RS03280

13. Pyridoxamine Kinase, EC 2.7.1.35
   ATP + Pyridoxamine → ADP + H+ + Pyridoxamine 5-phosphate  (cytosol)
   Genes: (ECMP0215613_RS11995 or ECMP0215613_RS15485 or WP_000789751.1) or (WP_000241660.1 or ECMP0215613_RS27295)

14. Pyridoxamine 5-Phosphate Oxidase, EC 1.4.3.5
   H2O + O2 + Pyridoxamine 5-phosphate → Hydrogen peroxide + Ammonium + Pyridoxal 5-phosphate  (cytosol)
   Genes: ECMP0215613_RS12005

15. Pyridoxine Kinase, EC 2.7.1.35
   ATP + Pyridoxine → ADP + H+ + Pyridoxine 5-phosphate  (cytosol)
   Genes: (WP_000789751.1 or ECMP0215613_RS15485 or ECMP0215613_RS11995) or (ECMP0215613_RS27295 or WP_000241660.1)

Subsystem: Vitamin B6 metabolism